De Novo Triacylglycerol Biosynthesis TG(20:0/22:0/i-19:0) (SMP0101949, PW102989)

Organism: Mus musculus
Category: Metabolite Pathway / Metabolic
Propagated by homology from SMP0033887

Summary:
A triglyceride (TG, triacylglycerol, TAG, or triacylglyceride) is an ester derived from glycerol and three fatty acids. Triglycerides are the main constituents of body fat in humans and other animals, as well as vegetable fat. They are also present in the blood to enable the bidirectional transference of adipose fat and blood glucose from the liver, and are a major component of human skin oils (Wikipedia). De novo biosynthesis of triglycerides is also known as the phosphatidic acid pathway, and it is mainly associated with the liver and adipose tissue. All membrane-localized enzymes are coloured dark green in the image. First, dihydroxyacetone phosphate (or glycerone phosphate) from glycolysis is used by the cytosolic enzyme glycerol-3-phosphate dehydrogenase [NAD(+)] to synthesize sn-glycerol 3-phosphate. Second, the mitochondrial outer membrane enzyme glycerol-3-phosphate acyltransferase esterifies an acyl-group to the sn-1 position of sn-glycerol 3-phosphate to form 1-acyl-sn-glycerol 3-phosphate (lysophosphatidic acid or LPA). The next three steps are localized to the endoplasmic reticulum membrane. The enzyme 1-acyl-sn-glycerol-3-phosphate acyltransferase converts LPA into phosphatidic acid (1,2-diacyl-sn-glycerol 3-phosphate) by esterifying an acyl-group to the sn-2 position of the glycerol backbone. Next, magnesium-dependent phosphatidate phosphatase catalyzes the conversion of phosphatidic acid into diacylglycerol. Last, the enzyme diacylglycerol O-acyltransferase synthesizes triacylglycerol from diacylglycerol and a fatty acyl-CoA.

Reactions and transport:
1. NADH + Dihydroxyacetone phosphate + Hydrogen Ion => NAD + Glycerol 3-phosphate; catalyst: Glycerol-3-phosphate dehydrogenase [NAD(+)], cytoplasmic (Gpd1)
2. Eicosanoyl-CoA + Glycerol 3-phosphate => Coenzyme A + LPA(20:0/0:0); catalyst: Glycerol-3-phosphate acyltransferase 1, mitochondrial (Gpam)
3. Transport: LPA(20:0/0:0) [Mitochondrial Outer Membrane] => LPA(20:0/0:0) [Endoplasmic Reticulum Membrane]
4. LPA(20:0/0:0) + Docosanoyl-CoA => Coenzyme A + PA(20:0/22:0); catalyst: 1-acyl-sn-glycerol-3-phosphate acyltransferase beta (Agpat2)
5. Water + PA(20:0/22:0) => Phosphate + DG(20:0/22:0/0:0); catalyst: Phosphatidate phosphatase LPIN1 (Lpin1)
6. Isononadecanoyl-CoA + DG(20:0/22:0/0:0) => Coenzyme A + TG(20:0/22:0/i-19:0); catalyst: Diacylglycerol O-acyltransferase 1 (Dgat1)

Linked pathways:
Glycolysis via Dihydroxyacetone phosphate

Proteins:
Diacylglycerol O-acyltransferase 1 (Dgat1, Q9Z2A7); Glycerol-3-phosphate acyltransferase 1, mitochondrial (Gpam, Q61586); Phosphatidate phosphatase LPIN1 (Lpin1, Q91ZP3); 1-acyl-sn-glycerol-3-phosphate acyltransferase beta (Agpat2, Q8K3K7); Glycerol-3-phosphate dehydrogenase [NAD(+)], cytoplasmic (Gpd1, P13707)

Metabolites:
Coenzyme A; DG(20:0/22:0/0:0); Dihydroxyacetone phosphate; Docosanoyl-CoA; Eicosanoyl-CoA; Glycerol 3-phosphate; Hydrogen Ion; Isononadecanoyl-CoA; LPA(20:0/0:0); NAD; NADH; PA(20:0/22:0); Phosphate; TG(20:0/22:0/i-19:0); Water

References:
PMID 8944226, PMID 3027100, PMID 3755721, PMID 3015943, PMID 11792863, PMID 11138012, PMID 16141072